Mannan Metabolism in Streptomyces alni CGMCC 4 3510
Subsystem of EMBL GEMs Streptomyces alni CGMCC 4 3510, a genome-scale metabolic model of Streptomyces alni CGMCC 4 3510. It holds 3 reactions and 1 gene.
The model file names no subsystems; reactions are grouped by the subsystem or pathway that their identifiers have in BiGG, VMH, KEGG or MetaCyc, so a group may be only a fragment of its pathway.

reaction | equation | compartment | EC | gene rule | PMID
Mannase | H2O + Mannotetraose → D-Mannose + Mannotriose (beta-1,4) | cytosol | - | WP_093712571.1 | -
Mannase | H2O + Mannotriose (beta-1,4) → D-Mannose + Mannobiose (beta-1,4) | cytosol | - | WP_093712571.1 | -
Mannase | H2O + Mannobiose (beta-1,4) → 2 D-Mannose | cytosol | - | WP_093712571.1 | -